Arginine and proline metabolism in Mycoplasmoides pneumoniae 39443
Subsystem of 1263761.3 (emmamglass/PATHGENN), a genome-scale metabolic model of Mycoplasmoides pneumoniae 39443. It holds 7 reactions and 6 genes.
The model file names no subsystems; reactions are grouped by the subsystem or pathway that their identifiers have in BiGG, VMH, KEGG or MetaCyc, so a group may be only a fragment of its pathway.
Gene identifiers with a prefix, such as lagg:B0E33_10030, appear to be sequence matches in KEGG and can belong to other species.

- 4-Guanidinobutanamide + H2O → 4-Guanidinobutanoate + NH3 in the cytosol. 4-Guanidinobutanamide amidohydrolase (EC 3.5.1.4), encoded by lagg:B0E33_10030.
- L-Arginine + H2O → Citrulline + NH3 in the cytosol. ARGININE-DEIMINASE-RXN (EC 3.5.3.6), encoded by mpn:MPN560 or mfm:MfeM64YM_0523 or mpm:MPNA3040.
- L-Proline + NADP ⇌ 1-Pyrroline-5-carboxylate + NADPH + 2 H+ in the cytosol. 1-pyrroline-5-carboxylate reductase (EC 1.5.1.2), encoded by tphg:FUT81_06700.
- NAD + L-Proline ⇌ NADH + 2 H+ + 1-Pyrroline-5-carboxylate in the cytosol. 1-pyrroline-5-carboxylate reductase (EC 1.5.1.2), encoded by tphg:FUT81_06700.
- trans-4-Hydroxy-L-proline + NAD ⇌ 3-Hydroxy-L-1-pyrroline-5-carboxylate + NADH + 2 H+ in the cytosol. HPROa (EC 1.5.1.2), encoded by tphg:FUT81_06700.
- NADP + trans-4-Hydroxy-L-proline ⇌ NADPH + 2 H+ + 3-Hydroxy-L-1-pyrroline-5-carboxylate in the cytosol. L-hydroxyproline dehydrogenase (NADP) (EC 1.5.1.2), encoded by tphg:FUT81_06700.
- Ornithine + Carbamoylphosphate → Phosphate + H+ + Citrulline in the cytosol. Carbamoyl-phosphate:L-ornithine carbamoyltransferase (EC 2.1.3.3), encoded by mpb:C985_01020.